A_muciniphila_BAA835 (cumbof/muODE): tetrahydromonapterin biosynthesis
Organism: an organism or community that the file does not name
5 reactions and 1 gene.

1. GTP 7,8-8,9-dihydrolase, EC 3.5.4.16
   H2O + GTP => 2 H+ + Formate + 7,8-Dihydroneopterin 3'-triphosphate  (cytosol)
   Genes: NC_010655_1_95

2. formamidopyrimidine nucleoside triphosphate amidohydrolase, EC 3.5.4.16
   H2O + Formamidopyrimidine nucleoside triphosphate <=> H+ + Formate + 2,5-Diaminopyrimidine nucleoside triphosphate  (cytosol)
   Genes: NC_010655_1_95

3. 2,5-Diaminopyrimidine nucleoside triphosphate mutase, EC 3.5.4.16
   2,5-Diaminopyrimidine nucleoside triphosphate <=> 2,5-Diamino-6-(5'-triphosphoryl-3',4'-trihydroxy-2'-oxopentyl)- amino-4-oxopyrimidine  (cytosol)
   Genes: NC_010655_1_95

4. 2-Amino-4-hydroxy-6-(erythro-1,2,3-trihydroxypropyl) dihydropteridine triphosphate hydrolase, EC 3.5.4.16
   2,5-Diamino-6-(5'-triphosphoryl-3',4'-trihydroxy-2'-oxopentyl)- amino-4-oxopyrimidine => H2O + 7,8-Dihydroneopterin 3'-triphosphate  (cytosol)
   Genes: NC_010655_1_95

5. GTP 8,9-hydrolase, EC 3.5.4.16
   H2O + GTP => H+ + Formamidopyrimidine nucleoside triphosphate  (cytosol)
   Genes: NC_010655_1_95